Arginine and proline metabolism in an organism or community that the file does not name
Subsystem of ModelinRefCondition_anth_c (bgoli/cbmpy-dev), a genome-scale metabolic model of an organism or community that the file does not name. It holds 34 reactions.
The model file names no subsystems; reactions are grouped by the subsystem or pathway that their identifiers have in BiGG, VMH, KEGG or MetaCyc, so a group may be only a fragment of its pathway.

reaction | equation | compartment | EC | gene rule | PMID
HPROb: L-hydroxyproline reductase (NADP) | 2 H+ + Nicotinamide adenine dinucleotide phosphate - reduced + L-1-Pyrroline-3-hydroxy-5-carboxylate <=> Nicotinamide adenine dinucleotide phosphate + trans-4-Hydroxy-L-proline | cytosol | 1.5.1.12, 1.5.1.2 | - | -
HPROa: L-hydroxyproline reductase (NAD) | 2 H+ + Nicotinamide adenine dinucleotide - reduced + L-1-Pyrroline-3-hydroxy-5-carboxylate <=> Nicotinamide adenine dinucleotide + trans-4-Hydroxy-L-proline | cytosol | 1.5.1.12, 1.5.1.2 | - | -
PROAKGOX1r: L-Proline,2-oxoglutarate:oxygen oxidoreductase (4-hydroxylating) (ER) | O2 + L-Proline + 2-Oxoglutarate <=> Succinate + CO2 + trans-4-Hydroxy-L-proline | cytosol | 1.14.11, 1.14.11.2 | - | -
CBMK: Carbamate kinase | ATP + CO2 + Ammonium => ADP + 2 H+ + Carbamoyl phosphate | cytosol | - | - | -
OCBT: ornithine carbamoyltransferase | Carbamoyl phosphate + Ornithine <=> H+ + Phosphate + L-Citrulline | cytosol | 2.1.3.3 | - | -
ARGSS: argininosuccinate synthase | ATP + L-Aspartate + L-Citrulline => H+ + Diphosphate + AMP + N(omega)-(L-Arginino)succinate | cytosol | 6.3.4.5 | - | -
ARGSL: argininosuccinate lyase | N(omega)-(L-Arginino)succinate <=> Fumarate + L-Arginine | cytosol | 4.3.2.1 | - | -
ARGDC: arginine decarboxylase | H+ + L-Arginine => CO2 + Agmatine | cytosol | 4.1.1.19 | - | -
AGMT: agmatinase | H2O + Agmatine => Putrescine + Urea | cytosol | 3.5.3.11 | - | -
SPMS: spermidine synthase | Putrescine + S-Adenosylmethioninamine => H+ + 5-Methylthioadenosine + Spermidine | cytosol | 2.5.1.16 | - | -
MTAP: 5'-methylthioadenosine phosphorylase | Phosphate + 5-Methylthioadenosine => Adenine + 5-Methylthio-5-deoxy-D-ribose 1-phosphate | cytosol | 2.4.2.28 | - | -
MTRI: 5-methylthioribose-1-phosphate isomerase | 5-Methylthio-5-deoxy-D-ribose 1-phosphate => 5-Methylthio-5-deoxy-D-ribulose 1-phosphate | cytosol | 5.3.1.23 | - | -
AMID: amidase | H2O + 4-Guanidinobutanamide => Ammonium + 4-Guanidinobutanoate | cytosol | 3.5.1.4 | - | -
GDBTALDH: 4 Guanidinobutanoate | 4-Guanidinobutanal + Nicotinamide adenine dinucleotide + H2O <=> 4-Guanidinobutanoate + Nicotinamide adenine dinucleotide - reduced + H+ | cytosol | 1.2.1.54 | - | -
GUDBUTNAH: 4-Guanidinobutanoate amidinohydrolase | 4-Guanidinobutanoate + H2O => 4-Aminobutanoate + Urea | cytosol | 3.5.3.7 | - | -
ABTA: 4-aminobutyrate transaminase | 4-Aminobutanoate + 2-Oxoglutarate => L-Glutamate + Succinic semialdehyde | cytosol | 2.6.1.19 | - | -
ACGS: N-acetylglutamate synthase | Acetyl-CoA + L-Glutamate => H+ + N-Acetyl-L-glutamate + Coenzyme A | cytosol | 2.3.1.1 | - | -
ACGK: acetylglutamate kinase | ATP + N-Acetyl-L-glutamate => ADP + N-Acetyl-L-glutamyl 5-phosphate | cytosol | 2.7.2.8 | - | -
AGPR: N-acetyl-g-glutamyl-phosphate reductase | Nicotinamide adenine dinucleotide phosphate + Phosphate + N-Acetyl-L-glutamate 5-semialdehyde <=> H+ + Nicotinamide adenine dinucleotide phosphate - reduced + N-Acetyl-L-glutamyl 5-phosphate | cytosol | 1.2.1.38 | - | -
ACOTA: acetylornithine transaminase | N2-Acetyl-L-ornithine + 2-Oxoglutarate <=> L-Glutamate + N-Acetyl-L-glutamate 5-semialdehyde | cytosol | 2.6.1.11 | - | -
GLU5K: glutamate 5-kinase | ATP + L-Glutamate => ADP + L-Glutamate 5-phosphate | cytosol | 2.7.2.11 | - | -
G5SD: glutamate-5-semialdehyde dehydrogenase | H+ + Nicotinamide adenine dinucleotide phosphate - reduced + L-Glutamate 5-phosphate => Nicotinamide adenine dinucleotide phosphate + Phosphate + L-Glutamate 5-semialdehyde | cytosol | 1.2.1.41 | - | -
G5SADs: L-glutamate 5-semialdehyde dehydratase (spontaneous) | L-Glutamate 5-semialdehyde => H+ + H2O + 1-Pyrroline-5-carboxylate | cytosol | - | - | -
P5CR: pyrroline-5-carboxylate reductase(nadph) | 2 H+ + Nicotinamide adenine dinucleotide phosphate - reduced + 1-Pyrroline-5-carboxylate => Nicotinamide adenine dinucleotide phosphate + L-Proline | cytosol | 1.5.1.2 | - | -
PROD2: Proline dehydrogenase | Flavin adenine dinucleotide oxidized [cytosol] + L-Proline [cytosol] => H+ [cytosol] + FADH2 [extracellular space] + 1-Pyrroline-5-carboxylate [cytosol] | several | 1.5.-.-, 1.5.99.8 | - | -
P5CD: 1-pyrroline-5-carboxylate dehydrogenase | Nicotinamide adenine dinucleotide + 2 H2O + 1-Pyrroline-5-carboxylate => H+ + Nicotinamide adenine dinucleotide - reduced + L-Glutamate | cytosol | 1.2.1.88, 1.5.1.12 | - | -
P5CRx: pyrroline-5-carboxylate reductase(nadh) | 2 H+ + Nicotinamide adenine dinucleotide - reduced + 1-Pyrroline-5-carboxylate => Nicotinamide adenine dinucleotide + L-Proline | cytosol | 1.5.1.2, 1.5.99.8 | - | -
NABTNO: N4-Acetylaminobutanal_NAD+ oxidoreductase | Nicotinamide adenine dinucleotide + H2O + N4-Acetylaminobutanal => 2 H+ + Nicotinamide adenine dinucleotide - reduced + 4-Acetamidobutanoate | cytosol | 1.2.1.3 | - | -
ORNTA: ornithine transaminase | 2-Oxoglutarate + Ornithine => L-Glutamate + L-Glutamate 5-semialdehyde | cytosol | 2.6.1.13 | - | -
ABUTD: Aminobutyraldehyde dehydrogenase | Nicotinamide adenine dinucleotide + H2O + 4-Aminobutanal => 2 H+ + Nicotinamide adenine dinucleotide - reduced + 4-Aminobutanoate | cytosol | 1.2.1.-, 1.2.1.19, 1.2.1.3 | - | -
ADMDC: adenosylmethionine decarboxylase | H+ + S-Adenosyl-L-methionine => CO2 + S-Adenosylmethioninamine | cytosol | 4.1.1.50 | - | -
CBPS: carbamoyl-phosphate synthase (glutamine-hydrolysing) | 2 ATP + H2O + Bicarbonate + L-Glutamine => 2 ADP + 2 H+ + Phosphate + L-Glutamate + Carbamoyl phosphate | cytosol | 6.3.5.5 | - | -
PHCD: L-1-pyrroline-3-hydroxy-5-carboxylate dehydrogenase | Nicotinamide adenine dinucleotide + 2 H2O + L-1-Pyrroline-3-hydroxy-5-carboxylate => H+ + Nicotinamide adenine dinucleotide - reduced + L-erythro-4-Hydroxyglutamate | cytosol | 1.2.1.88, 1.5.1, 1.5.1.12 | - | -
EHGLAT: L-erythro-4-Hydroxyglutamate_2-oxoglutarate aminotransferase | 2-Oxoglutarate + L-erythro-4-Hydroxyglutamate => L-Glutamate + 4-Hydroxy-2-oxoglutarate | cytosol | 2.6.1.23 | - | -